Cardiolipin Biosynthesis CL(18:2(9Z,12Z)/20:4(5Z,8Z,11Z,14Z)/18:2(9Z,12Z)/20:5(5Z,8Z,11Z,14Z,17Z)) (SMP0218203)

Organism: Homo sapiens
Category: Metabolite Pathway / Metabolic

Description:
Cardiolipin (CL) is an important component of the inner mitochondrial membrane where it constitutes about 20% of the total lipid composition. It is essential for the optimal function of numerous enzymes that are involved in mitochondrial energy metabolism (Wikipedia). Cardiolipin biosynthesis occurs mainly in the mitochondria, but there also exists an alternative synthesis route for CDP-diacylglycerol that takes place in the endoplasmic reticulum. This second route may supplement this pathway. All membrane-localized enzymes are coloured dark green in the image. First, dihydroxyacetone phosphate (or glycerone phosphate) from glycolysis is used by the cytosolic enzyme glycerol-3-phosphate dehydrogenase [NAD(+)] to synthesize sn-glycerol 3-phosphate. Second, the mitochondrial outer membrane enzyme glycerol-3-phosphate acyltransferase esterifies an acyl-group to the sn-1 position of sn-glycerol 3-phosphate to form 1-acyl-sn-glycerol 3-phosphate (lysophosphatidic acid or LPA). Third, the enzyme 1-acyl-sn-glycerol-3-phosphate acyltransferase converts LPA into phosphatidic acid (PA or 1,2-diacyl-sn-glycerol 3-phosphate) by esterifying an acyl-group to the sn-2 position of the glycerol backbone. PA is then transferred to the inner mitochondrial membrane to continue cardiolipin synthesis. Fourth, magnesium-dependent phosphatidate cytidylyltransferase catalyzes the conversion of PA into CDP-diacylglycerol. Fifth, CDP-diacylglycerol--glycerol-3-phosphate 3-phosphatidyltransferase synthesizes phosphatidylglycerophosphate (PGP). Sixth, phosphatidylglycerophosphatase and protein-tyrosine phosphatase dephosphorylates PGP to form phosphatidylglycerol (PG). Last, cardiolipin synthase catalyzes the synthesis of cardiolipin by transferring a phosphatidyl group from a second CDP-diacylglycerol to PG. It requires a divalent metal cation cofactor.

References:
PMID 16678169, PMID 21173190, PMID 22409430, PMID 16460752, PMID 24549054, PMID 7772607, PMID 14702039, PMID 17974005